Glycerolipid metabolism in Escherichia coli K-12
Subsystem of Escherichia coli K12 SEED model (ModelSEED/ProjectNotebooks), a genome-scale metabolic model of Escherichia coli K-12. It holds 4 reactions and 4 genes.
The model file names no subsystems; reactions are grouped by the subsystem or pathway that their identifiers have in BiGG, VMH, KEGG or MetaCyc, so a group may be only a fragment of its pathway.

reaction | equation | compartment | EC | gene rule | PMID
Glycerol:NAD+ oxidoreductase | NAD + Glycerol <=> NADH + H+ + D-Glyceraldehyde | cytosol | 1.1.1.1 | peg.353 | -
Glycerol-3-phosphate phosphohydrolase | H2O + Glycerol-3-phosphate => Phosphate + H+ + Glycerol | cytosol | 3.1.3.21 | peg.808 | -
Glycerol:NAD+ oxidoreductase | NAD + Glycerol => NADH + H+ + Glycerone | cytosol | 1.1.1.6 | peg.3864 | -
ATP:glycerol 3-phosphotransferase | ATP + Glycerol => ADP + Glycerol-3-phosphate | cytosol | 2.7.1.30 | peg.3845 | -

Genes: peg.353, peg.808, peg.3864, peg.3845